One subsystem of AGORA2 Klebsiella pneumoniae UHKPC48, a genome-scale metabolic model of Klebsiella pneumoniae UHKPC48, version 2.01: 17 reactions and 27 genes.
Reactions are grouped by the subsystem they have in other AGORA2 strains.

1. CDPglucose 4,6-hydro-lyase, EC 4.2.1.45
   CDPglucose → CDP-4-dehydro-6-deoxy-D-glucose + Water  (cytoplasm)
   Genes: HK51_RS26505 or WP_004151699.1

2. UDPglucosamine 4-epimerase
   UDP-glucosamine ⇌ UDP-galactosamine  (cytoplasm)
   Genes: HK51_RS25515 or WP_002895150.1

3. UDPgalactopyranose mutase, EC 5.4.99.9
   UDP-D-galactose(2-) → UDP-D-galacto-1,4-furanose  (cytoplasm)
   Genes: WP_004207468.1 or HK51_RS13370

4. Phosphoacetylglucosamine Mutase, EC 5.4.2.3
   N-acetyl-D-glucosamine 6-phosphate(2-) ⇌ N-Acetyl-D-glucosamine 1-phosphate  (cytoplasm)
   Genes: WP_004151380.1 or HK51_RS19790

5. UDP-N-Acetylglucosamine Diphosphorylase, EC 2.7.7.23
   N-Acetyl-D-glucosamine 1-phosphate + proton + UTP → Diphosphate + UDP-N-acetyl-alpha-D-glucosamine(2-)  (cytoplasm)
   Genes: 1284801.3.166_5_4.peg

6. UDP-N-acetylglucosamine 2-epimerase, EC 5.1.3.14
   UDP-N-acetyl-alpha-D-glucosamine(2-) ⇌ UDP-N-acetyl-D-mannosamine  (cytoplasm)
   Genes: HK51_RS09005

7. UDP-N-acetyl-D-mannosamine oxidoreductase, EC 1.1.1.336
   Water + 2 Nicotinamide adenine dinucleotide + UDP-N-acetyl-D-mannosamine → 3 proton + 2 Nicotinamide adenine dinucleotide - reduced + UDP-N-acetyl-D-mannosaminouronate  (cytoplasm)
   Genes: HK51_RS09010 or WP_002883302.1

8. UDP-N-acetyl-D-glucosamine 2-epimerase (Hydrolysis), EC 3.2.1.183, 5.1.3.14, 5.1.3.7
   Water + UDP-N-acetyl-alpha-D-glucosamine(2-) ⇌ N-acetyl-D-mannosamine + proton + UDP  (cytoplasm)
   Genes: HK51_RS09005

9. N-Acetyl-D-Mannosamine Kinase, EC 2.7.1.60
   N-acetyl-D-mannosamine + ATP → N-acetyl-D-mannosamine 6-phosphate(2-) + ADP + proton  (cytoplasm)
   Genes: HK51_RS11120

10. N-acetylmannosamine 6-phosphate epimerase, EC 5.1.3.9
   N-acetyl-D-mannosamine 6-phosphate(2-) ⇌ N-acetyl-D-glucosamine 6-phosphate(2-)  (cytoplasm)
   Genes: HK51_RS21125 or WP_002918463.1

11. N-Acetylglucosamine-6-Phosphate Deacetylase, EC 3.5.1.25
   N-acetyl-D-glucosamine 6-phosphate(2-) + Water → Acetate + D-Glucosamine 6-phosphate  (cytoplasm)
   Genes: HK51_RS10835 or WP_002894747.1

12. Glucosamine-6-Phosphate Deaminase, EC 3.5.99.6
   D-Glucosamine 6-phosphate + Water → D-Fructose 6-phosphate + Ammonium  (cytoplasm)
   Genes: WP_002894749.1 or HK51_RS10830 or WP_004151545.1

13. Glutamine-Fructose-6-Phosphate Transaminase, EC 2.6.1.16
   D-Fructose 6-phosphate + L-glutamine → D-Glucosamine 6-phosphate + L-glutamate  (cytoplasm)
   Genes: 1284801.3.167.peg or 1284801.3.5394.peg

14. N-Acetyl-D-mannosamine 6-phosphate hydrolase
   N-acetyl-D-mannosamine + hydrogenphosphate ⇌ N-acetyl-D-mannosamine 6-phosphate(2-) + Water  (cytoplasm)
   Genes: WP_002911505.1

15. UDP-N-Acetylglucosamine 4-Epimerase, EC 5.1.3.7
   UDP-N-acetyl-alpha-D-glucosamine(2-) ⇌ UDP-N-acetyl-D-galactosamine(2-)  (cytoplasm)
   Genes: HK51_RS25515 or HK51_RS25515 or WP_002895150.1

16. UDP-N-acetylglucosamine acyltransferase, EC 2.3.1.129
   (R)-3-Hydroxytetradecanoyl-[acyl-carrier protein] + UDP-N-acetyl-alpha-D-glucosamine(2-) ⇌ acyl carrier protein + UDP-3-O-(3-hydroxytetradecanoyl)-N-acetylglucosamine  (cytoplasm)
   Genes: HK51_RS13005 or WP_002889371.1

17. UDP-N-acetylglucosamine 1-carboxyvinyltransferase (EC 2.5.1.7)
   Phosphoenolpyruvate + UDP-N-acetyl-alpha-D-glucosamine(2-) ⇌ hydrogenphosphate + UDP-N-acetyl-3-O-(1-carboxyvinyl)-D-glucosamine  (cytoplasm)
   Genes: HK51_RS21265 or WP_002918382.1

Subsystem: Aminosugar metabolism